AGORA2 Blautia torques ERR2221189: Glyoxylate and dicarboxylate metabolism
Organism: Blautia torques ERR2221189
4 reactions and 5 genes.

- 2-phosphonatoglycolate(3-) + Water => glycolate + hydrogenphosphate in the cytosol. Phosphoglycolate Phosphatase (EC 3.1.3.18), encoded by ERR2221189.contigs.RAST.CDS.1620 or ERR2221189.contigs.RAST.CDS.1653.
- L-tartrate => Water + Oxaloacetate in the cytosol. L(+)-tartrate dehydratase (EC 4.2.1.32), encoded by ERR2221189.contigs.RAST.CDS.271 or ERR2221189.contigs.RAST.CDS.272.
- 2-Hydroxy-3-oxopropanoate + proton + Nicotinamide adenine dinucleotide - reduced => D-glycerate + Nicotinamide adenine dinucleotide in the cytosol. tartronate semialdehyde reductase irreversible, encoded by ERR2221189.contigs.RAST.CDS.2476.
- 2-Hydroxy-3-oxopropanoate + proton + Nicotinamide adenine dinucleotide phosphate - reduced <=> D-glycerate + Nicotinamide adenine dinucleotide phosphate in the cytosol. tartronate semialdehyde reductase, NADP (EC 1.1.1.60), encoded by ERR2221189.contigs.RAST.CDS.2476.